One subsystem of AGORA2 Salmonella enterica subsp enterica serovar Enteritidis str 607307 2, a genome-scale metabolic model of Salmonella enterica subsp enterica serovar Enteritidis str 607307 2, version 2.01: 18 reactions and 7 genes.

1. Hydrolysis of L-alanyl-L-aspartate, EC 3.4.11.23
   L-alanyl-L-aspartate + H2O <-> L-alanine + L-aspartate  (cytosol)
   Genes: SEEE3072_RS33240 or SEEE3072_RS30000 or SEEE3072_RS43025 or SEEE3072_RS31865 or SEEE3072_RS32445 or SEEE3072_RS37545 or (SEEE3072_RS27015 or SEEE3072_RS32445)

2. Hydrolysis of L-alanyl-L-glutamine, EC 3.4.11.23
   L-alanyl-L-glutamine + H2O <-> L-alanine + L-glutamine  (cytosol)
   Genes: SEEE3072_RS33240 or SEEE3072_RS30000 or SEEE3072_RS43025 or SEEE3072_RS31865 or SEEE3072_RS32445 or SEEE3072_RS37545 or (SEEE3072_RS32445 or SEEE3072_RS27015)

3. Hydrolysis of L-alanyl-L-glutamate, EC 3.4.11.23
   L-alanyl-L-glutamate + H2O <-> L-alanine + L-glutamate  (cytosol)
   Genes: SEEE3072_RS33240 or SEEE3072_RS30000 or SEEE3072_RS43025 or SEEE3072_RS31865 or SEEE3072_RS32445 or SEEE3072_RS37545 or (SEEE3072_RS27015 or SEEE3072_RS32445)

4. Hydrolysis of L-alanylglycine, EC 3.4.11.23
   L-alanylglycine + H2O <-> L-alanine + Glycine  (cytosol)
   Genes: SEEE3072_RS33240 or SEEE3072_RS30000 or SEEE3072_RS43025 or SEEE3072_RS31865 or SEEE3072_RS32445 or SEEE3072_RS37545 or (SEEE3072_RS32445 or SEEE3072_RS27015)

5. Hydrolysis of L-alanyl-L-histidine, EC 3.4.11.23
   L-alanyl-L-histidine + H2O <-> L-alanine + L-histidine  (cytosol)
   Genes: SEEE3072_RS33240 or SEEE3072_RS30000 or SEEE3072_RS43025 or SEEE3072_RS31865 or SEEE3072_RS32445 or SEEE3072_RS37545 or (SEEE3072_RS32445 or SEEE3072_RS27015)

6. Hydrolysis of L-alanyl-L-leucine, EC 3.4.11.23
   L-alanyl-L-leucine + H2O <-> L-alanine + L-leucine  (cytosol)
   Genes: SEEE3072_RS33240 or SEEE3072_RS30000 or SEEE3072_RS43025 or SEEE3072_RS31865 or SEEE3072_RS32445 or SEEE3072_RS37545 or (SEEE3072_RS27015 or SEEE3072_RS32445)

7. Hydrolysis of L-alanyl-L-threonine, EC 3.4.11.23
   L-alanyl-L-threonine + H2O <-> L-alanine + L-threonine  (cytosol)
   Genes: SEEE3072_RS33240 or SEEE3072_RS30000 or SEEE3072_RS43025 or SEEE3072_RS31865 or SEEE3072_RS32445 or SEEE3072_RS37545 or (SEEE3072_RS27015 or SEEE3072_RS32445)

8. Hydrolysis of L-methionyl-L-alanine, EC 3.4.11.23
   H2O + L-methionyl-L-alanine <-> L-alanine + L-methionine  (cytosol)
   Genes: SEEE3072_RS33240 or SEEE3072_RS30000 or SEEE3072_RS43025 or SEEE3072_RS31865 or SEEE3072_RS32445 or SEEE3072_RS37545 or (SEEE3072_RS27015 or SEEE3072_RS32445)

9. Hydrolysis of Glycyl-L-methionine, EC 3.4.11.23
   Glycyl-L-methionine + H2O <-> Glycine + L-methionine  (cytosol)
   Genes: SEEE3072_RS33240 or SEEE3072_RS30000 or SEEE3072_RS43025 or SEEE3072_RS31865 or SEEE3072_RS32445 or SEEE3072_RS37545 or (SEEE3072_RS32445 or SEEE3072_RS27015)

10. Hydrolysis of Glycyl-L-asparagine, EC 3.4.11.23
   Glycyl-L-asparagine + H2O <-> L-asparagine + Glycine  (cytosol)
   Genes: SEEE3072_RS33240 or SEEE3072_RS30000 or SEEE3072_RS43025 or SEEE3072_RS31865 or SEEE3072_RS32445 or SEEE3072_RS37545 or (SEEE3072_RS27015 or SEEE3072_RS32445)

11. Hydrolysis of Glycyl-L-aspartate, EC 3.4.11.23
   Glycyl-L-aspartate + H2O <-> L-aspartate + Glycine  (cytosol)
   Genes: SEEE3072_RS33240 or SEEE3072_RS30000 or SEEE3072_RS43025 or SEEE3072_RS31865 or SEEE3072_RS32445 or SEEE3072_RS37545 or (SEEE3072_RS27015 or SEEE3072_RS32445)

12. Hydrolysis of Glycyl-L-glutamine, EC 3.4.11.23
   Glycyl-L-glutamine + H2O <-> L-glutamine + Glycine  (cytosol)
   Genes: SEEE3072_RS33240 or SEEE3072_RS30000 or SEEE3072_RS43025 or SEEE3072_RS31865 or SEEE3072_RS32445 or SEEE3072_RS37545 or (SEEE3072_RS27015 or SEEE3072_RS32445)

13. Hydrolysis of Glycyl-L-glutamate, EC 3.4.11.23
   Glycyl-L-glutamate + H2O <-> L-glutamate + Glycine  (cytosol)
   Genes: SEEE3072_RS33240 or SEEE3072_RS30000 or SEEE3072_RS43025 or SEEE3072_RS31865 or SEEE3072_RS32445 or SEEE3072_RS37545 or (SEEE3072_RS27015 or SEEE3072_RS32445)

14. Hydrolysis of Glycylleucine, EC 3.4.11.2
   Glycylleucine + H2O <-> Glycine + L-leucine  (cytosol)
   Genes: SEEE3072_RS33240 or SEEE3072_RS30000 or SEEE3072_RS43025 or SEEE3072_RS31865 or SEEE3072_RS32445 or SEEE3072_RS37545 or (SEEE3072_RS27015 or SEEE3072_RS32445)

15. Hydrolysis of Glycylphenylalanine, EC 3.4.11.2
   Glycylphenylalanine + H2O <-> Glycine + L-phenylalanine  (cytosol)
   Genes: SEEE3072_RS33240 or SEEE3072_RS30000 or SEEE3072_RS43025 or SEEE3072_RS31865 or SEEE3072_RS32445 or SEEE3072_RS37545 or (SEEE3072_RS32445 or SEEE3072_RS27015)

16. Hydrolysis of Prolylglycine, EC 3.4.13.18
   Glycylproline + H2O <-> Glycine + L-proline  (cytosol)
   Genes: SEEE3072_RS33240 or SEEE3072_RS30000 or SEEE3072_RS43025 or SEEE3072_RS31865 or SEEE3072_RS32445 or SEEE3072_RS37545 or (SEEE3072_RS32445 or SEEE3072_RS27015)

17. Hydrolysis of Glycyl-L-tyrosine, EC 3.4.11.23
   Glycyl-L-tyrosine + H2O <-> Glycine + L-tyrosine  (cytosol)
   Genes: SEEE3072_RS33240 or SEEE3072_RS30000 or SEEE3072_RS43025 or SEEE3072_RS31865 or SEEE3072_RS32445 or SEEE3072_RS37545 or (SEEE3072_RS27015 or SEEE3072_RS32445)

18. Gly-Cys aminopeptidase
   Gly-Cys + H2O -> L-cysteine + Glycine  (cytosol)
   Genes: SEEE3072_RS33240 or SEEE3072_RS30000 or SEEE3072_RS43025 or SEEE3072_RS31865 or SEEE3072_RS32445 or SEEE3072_RS37545 or (SEEE3072_RS27015 or SEEE3072_RS32445)

Genes: SEEE3072_RS33240, SEEE3072_RS30000, SEEE3072_RS43025, SEEE3072_RS31865, SEEE3072_RS32445, SEEE3072_RS37545, SEEE3072_RS27015

Subsystem: Peptide metabolism